# Cardiolipin Biosynthesis CL(20:2(11Z,14Z)/18:1(9Z)/16:0/22:6(4Z,7Z,10Z,13Z,16Z,19Z)) (PW242272)

Organism: Homo sapiens
Category: Metabolic

## Description
Cardiolipin (CL) is an important component of the inner mitochondrial membrane where it constitutes about 20% of the total lipid composition. It is essential for the optimal function of numerous enzymes that are involved in mitochondrial energy metabolism (Wikipedia). Cardiolipin biosynthesis occurs mainly in the mitochondria, but there also exists an alternative synthesis route for CDP-diacylglycerol that takes place in the endoplasmic reticulum. This second route may supplement this pathway. All membrane-localized enzymes are coloured dark green in the image. First, dihydroxyacetone phosphate (or glycerone phosphate) from glycolysis is used by the cytosolic enzyme glycerol-3-phosphate dehydrogenase [NAD(+)] to synthesize sn-glycerol 3-phosphate. Second, the mitochondrial outer membrane enzyme glycerol-3-phosphate acyltransferase esterifies an acyl-group to the sn-1 position of sn-glycerol 3-phosphate to form 1-acyl-sn-glycerol 3-phosphate (lysophosphatidic acid or LPA). Third, the enzyme 1-acyl-sn-glycerol-3-phosphate acyltransferase converts LPA into phosphatidic acid (PA or 1,2-diacyl-sn-glycerol 3-phosphate) by esterifying an acyl-group to the sn-2 position of the glycerol backbone. PA is then transferred to the inner mitochondrial membrane to continue cardiolipin synthesis. Fourth, magnesium-dependent phosphatidate cytidylyltransferase catalyzes the conversion of PA into CDP-diacylglycerol. Fifth, CDP-diacylglycerol--glycerol-3-phosphate 3-phosphatidyltransferase synthesizes phosphatidylglycerophosphate (PGP). Sixth, phosphatidylglycerophosphatase and protein-tyrosine phosphatase dephosphorylates PGP to form phosphatidylglycerol (PG). Last, cardiolipin synthase catalyzes the synthesis of cardiolipin by transferring a phosphatidyl group from a second CDP-diacylglycerol to PG. It requires a divalent metal cation cofactor.

## Reactions among these elements
1. Dihydroxyacetone phosphate + NADH => Glycerol 3-phosphate + NAD; catalyst: Glycerol-3-phosphate dehydrogenase [NAD(+)], cytoplasmic (GPD1)
2. Eicosadienoyl-CoA + Glycerol 3-phosphate => Coenzyme A + LysoPA(20:2(11Z,14Z)/0:0); catalyst: Glycerol-3-phosphate acyltransferase (GPAM)

## Proteins
Glycerol-3-phosphate dehydrogenase [NAD(+)], cytoplasmic (GPD1, P21695); 1-Acyl-sn-glycerol-3-phosphate acyltransferase epsilon (AGPAT5, Q9NUQ2); Phosphatidate cytidylyltransferase 2 (CDS2, O95674); CDP-diacylglycerol--glycerol-3-phosphate 3-phosphatidyltransferase, mitochondrial (PGS1, Q32NB8); Phosphatidylglycerophosphatase and protein-tyrosine phosphatase 1 (PTPMT1, Q8WUK0); Cardiolipin synthase (CRLS1, Q9UJA2); Glycerol-3-phosphate acyltransferase

## Genes in the diagram
GPAM

## Metabolites
CDP-DG(16:0/22:6(4Z,7Z,10Z,13Z,16Z,19Z)); Coenzyme A; Cytidine monophosphate; Cytidine triphosphate; Dihydroxyacetone phosphate; Eicosadienoyl-CoA; Glycerol 3-phosphate; Hydrogen Ion; LysoPA(20:2(11Z,14Z)/0:0); NAD; NADH; Oleoyl-CoA; PA(20:2(11Z,14Z)/18:1(9Z)); PG(16:0/16:0); Phosphate; Pyrophosphate; Water

## References
PMID 16678169, PMID 21173190, PMID 22409430, PMID 18238778, PMID 16460752